Thiamine metabolism in Saccharomyces cerevisiae S288C
Subsystem of The Consensus Genome-Scale Metabolic Model of Yeast (hongzhonglu/digital_cell_course), a genome-scale metabolic model of Saccharomyces cerevisiae S288C. It holds 9 reactions and 6 genes.

1. 4-amino-5-hydroxymethyl-2-methylpyrimidine synthetase (r_1603)
   5'-phosphoribosyl-5-aminoimidazole → 4-amino-5-hydroxymethyl-2-methylpyrimidine + glycolaldehyde + H+ + phosphate  (cytoplasm)
   Genes: THI5 [YFL058W]
   Note: model.S(601,2491) curated (PR #222)

2. hydroxymethylpyrimidine kinase (ATP) (r_0561), EC 2.7.1.49, 2.7.4.7
   4-amino-5-hydroxymethyl-2-methylpyrimidine + ATP → 4-amino-2-methyl-5-phosphomethylpyrimidine + ADP + H+  (cytoplasm)
   Genes: THI20 [YOL055C] or THI21 [YPL258C] or THI22 [YPR121W]

3. phosphomethylpyrimidine kinase (r_0903), EC 2.7.1.49, 2.7.4.7
   4-amino-2-methyl-5-phosphomethylpyrimidine + ATP → 4-amino-2-methyl-5-diphosphomethylpyrimidine + ADP  (cytoplasm)
   Genes: THI20 [YOL055C] or THI21 [YPL258C] or THI22 [YPR121W]
   Evidence: PMID 10383756

4. thiamine-phosphate diphosphorylase (r_1036), EC 2.5.1.3, 2.7.1.50
   4-amino-2-methyl-5-diphosphomethylpyrimidine + 4-methyl-5-(2-phosphonooxyethyl)thiazole + H+ → diphosphate + TMP  (cytoplasm)
   Genes: THI6 [YPL214C]

5. thiamine-phosphate kinase (r_2069)
   ATP + TMP → ADP + TDP  (cytoplasm)

6. thiaminase (r_2065)
   H2O + thiamine → 4-amino-5-hydroxymethyl-2-methylpyrimidine + 5-(2-hydroxyethyl)-4-methylthiazole + H+  (cytoplasm)

7. thiazole phosphate synthesis (ribose 5-phosphate) (r_2070)
   H+ + L-cysteine + L-glycine + O-acetyl-L-homoserine + ribose-5-phosphate → 4-methyl-5-(2-phosphonooxyethyl)thiazole + acetate + ammonium + CO2 + gamma-aminobutyrate + 3 H2O + pyruvate  (cytoplasm)

8. thiazole phosphate synthesis (xylulose 5-phosphate) (r_2071)
   D-xylulose 5-phosphate + H+ + L-cysteine + L-glycine + O-acetyl-L-homoserine → 4-methyl-5-(2-phosphonooxyethyl)thiazole + acetate + ammonium + CO2 + gamma-aminobutyrate + 3 H2O + pyruvate  (cytoplasm)

9. L-cysteine:sulfur-acceptor sulfurtransferase (r_4173), EC 2.8.1.7
   (sulfur carrier)-H + L-cysteine ⇌ L-alanine + (sulfur carrier)-SH  (mitochondrion)
   Genes: NFS1 [YCL017C]
   Note: added after new annotation (PR #142)

Genes: THI20, THI21, THI22, THI6, THI5, NFS1